# Cardiolipin Biosynthesis CL(i-12:0/i-13:0/16:0/i-17:0) (SMP0557224)

Organism: Bos taurus
Category: Metabolite Pathway / Metabolic
Propagated by homology from SMP0380920

## Summary
Cardiolipin (CL) is an important component of the inner mitochondrial membrane where it constitutes about 20% of the total lipid composition. It is essential for the optimal function of numerous enzymes that are involved in mitochondrial energy metabolism (Wikipedia). Cardiolipin biosynthesis occurs mainly in the mitochondria, but there also exists an alternative synthesis route for CDP-diacylglycerol that takes place in the endoplasmic reticulum. This second route may supplement this pathway. All membrane-localized enzymes are coloured dark green in the image. First, dihydroxyacetone phosphate (or glycerone phosphate) from glycolysis is used by the cytosolic enzyme glycerol-3-phosphate dehydrogenase [NAD(+)] to synthesize sn-glycerol 3-phosphate. Second, the mitochondrial outer membrane enzyme glycerol-3-phosphate acyltransferase esterifies an acyl-group to the sn-1 position of sn-glycerol 3-phosphate to form 1-acyl-sn-glycerol 3-phosphate (lysophosphatidic acid or LPA). Third, the enzyme 1-acyl-sn-glycerol-3-phosphate acyltransferase converts LPA into phosphatidic acid (PA or 1,2-diacyl-sn-glycerol 3-phosphate) by esterifying an acyl-group to the sn-2 position of the glycerol backbone. PA is then transferred to the inner mitochondrial membrane to continue cardiolipin synthesis. Fourth, magnesium-dependent phosphatidate cytidylyltransferase catalyzes the conversion of PA into CDP-diacylglycerol. Fifth, CDP-diacylglycerol--glycerol-3-phosphate 3-phosphatidyltransferase synthesizes phosphatidylglycerophosphate (PGP). Sixth, phosphatidylglycerophosphatase and protein-tyrosine phosphatase dephosphorylates PGP to form phosphatidylglycerol (PG). Last, cardiolipin synthase catalyzes the synthesis of cardiolipin by transferring a phosphatidyl group from a second CDP-diacylglycerol to PG. It requires a divalent metal cation cofactor.

## Reactions among these elements
1. Dihydroxyacetone phosphate + NADH => Glycerol 3-phosphate + NAD; enzyme: Glycerol-3-phosphate dehydrogenase [NAD(+)], cytoplasmic (GPD1)
2. Isododecanoyl-CoA + Glycerol 3-phosphate => Coenzyme A + LysoPA(i-12:0/0:0); enzyme: Glycerol-3-phosphate acyltransferase
3. LysoPA(i-12:0/0:0) + Isotridecanoyl-CoA => PA(i-12:0/i-13:0) + Coenzyme A; enzyme: 1-Acyl-sn-glycerol-3-phosphate acyltransferase epsilon
4. Cytidine triphosphate + PA(i-12:0/i-13:0) => Pyrophosphate + CDP-DG(i-12:0/i-13:0); enzyme: Phosphatidate cytidylyltransferase 2
5. CDP-DG(i-12:0/i-13:0) + Glycerol 3-phosphate => PGP(i-12:0/i-13:0) + Cytidine monophosphate; enzyme: CDP-diacylglycerol--glycerol-3-phosphate 3-phosphatidyltransferase, mitochondrial

## Proteins
Glycerol-3-phosphate dehydrogenase [NAD(+)], cytoplasmic (GPD1, Q5EA88); Glycerol-3-phosphate dehydrogenase [NAD(+)], cytoplasmic (GPD1, Q2HJE6); Phosphatidate cytidylyltransferase 2 (CDS2, A0JNC1); CDP-diacylglycerol--glycerol-3-phosphate 3-phosphatidyltransferase, mitochondrial (PGS1, Q2KJ28); Glycerol-3-phosphate acyltransferase; 1-Acyl-sn-glycerol-3-phosphate acyltransferase epsilon; Phosphatidylglycerophosphatase and protein-tyrosine phosphatase 1; Cardiolipin synthase

## Genes in the diagram
GPAM, AGPAT4, PTPMT1, CRLS1

## Metabolites
CDP-DG(i-12:0/i-13:0); Coenzyme A; Cytidine monophosphate; Cytidine triphosphate; Dihydroxyacetone phosphate; Glycerol 3-phosphate; Hydrogen Ion; Isododecanoyl-CoA; Isotridecanoyl-CoA; LysoPA(i-12:0/0:0); NAD; NADH; PA(i-12:0/i-13:0); PG(16:0/16:0); PGP(i-12:0/i-13:0); Phosphate; Pyrophosphate; Water

## References
PMID 16305752, PMID 16276094, PMID 19393038